Phospholipid Biosynthesis CL(14:0/16:0/14:0/14:0) (SMP0604545)

Organism: Escherichia coli IHE3034
Category: Metabolite Pathway / Metabolic

Summary:
Phospholipids are membrane components in E. coli. The major phospholipids of E. coli are phosphatidylethanolamine, phosphatidylglycerol, and cardiolipin. All phospholipids contain sn-glycerol-3-phosphate esterified with fatty acids at the sn-1 and sn-2 positions. The reaction starts from a glycerone phosphate (dihydroxyacetone phosphate) produced in glycolysis. The glycerone phosphate is transformed into an sn-glycerol 3-phosphate (glycerol 3 phosphate) by NADPH-driven glycerol-3-phosphate dehydrogenase. sn-Glycerol 3-phosphate is transformed to a 1-acyl-sn-glycerol 3-phosphate (lysophosphatidic acid). This can be achieved by an sn-glycerol-3-phosphate acyltransferase that interacts either with a long-chain acyl-CoA or with an acyl-[acp]. The 1-acyl-sn-glycerol 3-phosphate is transformed into a 1,2-diacyl-sn-glycerol 3-phosphate (phosphatidic acid) through a 1-acylglycerol-3-phosphate O-acyltransferase. This compound is then converted into a CPD-diacylglycerol through a CTP phosphatidate cytididyltransferase. CPD-diacylglycerol can be transformed either into an L-1-phosphatidylserine or an L-1-phosphatidylglycerol-phosphate through a phosphatidylserine synthase or a phosphatidylglycerophosphate synthase, respectively. The L-1-phosphatidylserine transforms into L-1-phosphatidylethanolamine through a phosphatidylserine decarboxylase. On the other hand, L-1-phosphatidylglycerol-phosphate gets transformed into an L-1-phosphatidyl-glycerol through a phosphatidylglycerophosphatase. These 2 products combine to produce a cardiolipin and an ethanolamine. The L-1 phosphatidyl-glycerol can also interact with cardiolipin synthase resulting in a glycerol and a cardiolipin.

References:
PMID 8041620, PMID 9278503, PMID 16738553, PMID 10074094, PMID 6251087, PMID 6997313, PMID 1557036, PMID 2995358, PMID 2002065, PMID 9205837, PMID 3042771, PMID 7610040, PMID 3003065, PMID 8195097, PMID 9097040, PMID 2846511, PMID 8940025